P3_A12 (Mvgnu/glyclact): Valine, leucine, and isoleucine metabolism
Organism: an organism or community that the file does not name
18 reactions and 11 genes.
The model file names no subsystems; reactions are grouped by the subsystem or pathway that their identifiers have in BiGG, VMH, KEGG or MetaCyc, so a group may be only a fragment of its pathway.

1. 3-hydroxyisobutyryl-CoA hydrolase (3HBCOAHL), EC 3.1.2.4
   (S)-3-Hydroxyisobutyryl-CoA + H2O → 3-Hydroxy-2-methylpropanoate + Coenzyme A + H+  (cytosol)

2. Acetolactate synthase (ACLS), EC 2.2.1.6
   H+ + 2 Pyruvate → (S)-2-Acetolactate + CO2  (cytosol)
   Genes: GMKJHAEL_00570 or GMKJHAEL_00572 or GMKJHAEL_00573 or GMKJHAEL_00631

3. Ketol-acid reductoisomerase (2,3-dihydroxy-3-methylbutanoate) (KARA1), EC 1.1.1.383, 1.1.1.86
   (R)-2,3-Dihydroxy-3-methylbutanoate + Nicotinamide adenine dinucleotide phosphate ⇌ (S)-2-Acetolactate + H+ + Nicotinamide adenine dinucleotide phosphate - reduced  (cytosol)
   Genes: GMKJHAEL_00571

4. Acyl CoA dehydrogenase  isobutyryl CoA (ACOADH2), EC 1.3.99.2
   2 Isobutyryl-CoA + O2 → 2 2-Methylprop-2-enoyl-CoA + 2 H2O  (cytosol)

5. Dihydroxy-acid dehydratase (2,3-dihydroxy-3-methylbutanoate) (DHAD1), EC 4.2.1.9
   (R)-2,3-Dihydroxy-3-methylbutanoate → 3-Methyl-2-oxobutanoate + H2O  (cytosol)
   Genes: GMKJHAEL_00574

6. 2-isopropylmalate synthase (IPPS), EC 2.3.3.13
   3-Methyl-2-oxobutanoate + Acetyl-CoA + H2O → 3-Carboxy-3-hydroxy-4-methylpentanoate + Coenzyme A + H+  (cytosol)
   Genes: GMKJHAEL_00579

7. 2-isopropylmalate hydratase (IPPMIb), EC 4.2.1.33
   2-Isopropylmaleate + H2O ⇌ 3-Carboxy-3-hydroxy-4-methylpentanoate  (cytosol)
   Genes: GMKJHAEL_00576 and GMKJHAEL_00577

8. Valine transaminase (VALTA), EC 2.6.1.42, 2.6.1.6
   2-Oxoglutarate + L-Valine ⇌ 3-Methyl-2-oxobutanoate + L-Glutamate  (cytosol)
   Genes: GMKJHAEL_01287

9. Isoleucine transaminase (ILETA), EC 2.6.1.42
   2-Oxoglutarate + L-Isoleucine ⇌ (S)-3-Methyl-2-oxopentanoate + L-Glutamate  (cytosol)
   Genes: GMKJHAEL_01287

10. Leucine transaminase (LEUTA), EC 2.6.1.42, 2.6.1.6, 2.6.1.67
   2-Oxoglutarate + L-Leucine ⇌ 4-Methyl-2-oxopentanoate + L-Glutamate  (cytosol)
   Genes: GMKJHAEL_01287

11. 3-isopropylmalate dehydrogenase (IPMD), EC 1.1.1.85
   3-Carboxy-2-hydroxy-4-methylpentanoate + Nicotinamide adenine dinucleotide → 3-Carboxy-4-methyl-2-oxopentanoate + H+ + Nicotinamide adenine dinucleotide - reduced  (cytosol)
   Genes: GMKJHAEL_00578

12. 2-Oxo-4-methyl-3-carboxypentanoate decarboxylation (OMCDC), EC 1.1.1.85
   3-Carboxy-4-methyl-2-oxopentanoate + H+ → 4-Methyl-2-oxopentanoate + CO2  (cytosol)
   Genes: none (spontaneous)

13. 3-isopropylmalate dehydratase (IPPMIa), EC 4.2.1.33
   3-Carboxy-2-hydroxy-4-methylpentanoate ⇌ 2-Isopropylmaleate + H2O  (cytosol)
   Genes: GMKJHAEL_00576 and GMKJHAEL_00577

14. Methylmalonate semialdehyde dehydrogenase (MMSAD1), EC 1.2.1.27
   2-Methyl-3-oxopropanoate + Coenzyme A + Nicotinamide adenine dinucleotide → CO2 + Nicotinamide adenine dinucleotide - reduced + Propanoyl-CoA  (cytosol)

15. L-threonine deaminase (THRD_L), EC 4.3.1.19
   L-Threonine → 2-Oxobutanoate + Ammonium  (cytosol)
   Genes: GMKJHAEL_00570 or GMKJHAEL_00572 or GMKJHAEL_00573

16. 2-aceto-2-hydroxybutanoate synthase (ACHBS), EC 2.2.1.6
   2-Oxobutanoate + H+ + Pyruvate → (S)-2-Aceto-2-hydroxybutanoate + CO2  (cytosol)
   Genes: GMKJHAEL_00631

17. Ketol-acid reductoisomerase (2-Acetolactate) (KARA2), EC 1.1.1.86
   (S)-2-Aceto-2-hydroxybutanoate + H+ + Nicotinamide adenine dinucleotide phosphate - reduced ⇌ (R)-2,3-Dihydroxy-3-methylpentanoate + Nicotinamide adenine dinucleotide phosphate  (cytosol)
   Genes: GMKJHAEL_00571

18. Dihydroxy-acid dehydratase (2,3-dihydroxy-3-methylpentanoate) (DHAD2), EC 4.2.1.9
   (R)-2,3-Dihydroxy-3-methylpentanoate → (S)-3-Methyl-2-oxopentanoate + H2O  (cytosol)
   Genes: GMKJHAEL_00574